One subsystem of Escherichia_33 (cgj-tang/MAMBO_MCMC_run), a genome-scale metabolic model of an organism or community that the file does not name: 32 reactions and 12 genes.
The model file names no subsystems; reactions are grouped by the subsystem or pathway that their identifiers have in BiGG, VMH, KEGG or MetaCyc, so a group may be only a fragment of its pathway.

1. (3R)-3-Hydroxybutanoyl-[acyl-carrier-protein] hydro-lyase, EC 2.3.1.85, 2.3.1.86, 4.2.1.58
   D-3-Hydroxyhexanoyl-[acp] <=> H2O + (2E)-Hexenoyl-[acp]  (cytosol_0)
   Genes: kb|g.3206.peg.2015

2. Hexanoyl-[acyl-carrier protein]:malonyl-CoA, EC 1.3.1.9, 2.3.1.86
   NADH + H+ + (2E)-Hexenoyl-[acp] => NAD + Hexanoyl-ACP  (cytosol_0)
   Genes: kb|g.3206.peg.2041

3. hexanoyl-[acyl-carrier protein]:malonyl-[acyl-carrier-protein], EC 2.3.1.179, 2.3.1.180, 2.3.1.41
   H+ + Hexanoyl-ACP + Malonyl-acyl-carrierprotein- => CO2 + 3-oxooctanoyl-acp + ACP  (cytosol_0)
   Genes: ((kb|g.3206.peg.963) and (kb|g.3206.peg.833)) or (kb|g.3206.peg.3563)

4. (3R)-3-Hydroxyoctanoyl-[acyl-carrier-protein]:NADP+ oxidoreductase, EC 1.1.1.100, 2.3.1.85, 2.3.1.86
   NADP + (R)-3-Hydroxyoctanoyl-[acyl-carrier protein] <=> NADPH + H+ + 3-oxooctanoyl-acp  (cytosol_0)
   Genes: (kb|g.3206.peg.255) or (kb|g.3206.peg.4771) or (kb|g.3206.peg.2858)

5. hexadecanoyl-ACP:[acyl-carrier-protein] transferase
   CoA + hexadecanoyl-acp <=> Palmitoyl-CoA + ACP  (cytosol_0)
   Genes: kb|g.3206.peg.112

6. malonyl-ACP:[acyl-carrier-protein] transferase, EC 2.3.1.39, 2.3.1.85, 2.3.1.86
   Malonyl-CoA + ACP <=> CoA + Malonyl-acyl-carrierprotein-  (cytosol_0)
   Genes: kb|g.3206.peg.112

7. butyryl-[acyl-carrier protein]:malonyl-[acyl-carrier-protein], EC 2.3.1.179, 2.3.1.180, 2.3.1.41
   H+ + Butyryl-ACP + Malonyl-acyl-carrierprotein- => CO2 + 3-Oxohexanoyl-[acp] + ACP  (cytosol_0)
   Genes: ((kb|g.3206.peg.963) and (kb|g.3206.peg.833)) or (kb|g.3206.peg.3563)

8. (3R)-3-Hydroxyhexanoyl-[acyl-carrier-protein]:NADP+ oxidoreductase, EC 1.1.1.100, 2.3.1.85, 2.3.1.86
   NADP + D-3-Hydroxyhexanoyl-[acp] <=> NADPH + H+ + 3-Oxohexanoyl-[acp]  (cytosol_0)
   Genes: (kb|g.3206.peg.255) or (kb|g.3206.peg.4771) or (kb|g.3206.peg.2858)

9. acetyl-CoA:[acyl-carrier-protein] S-acetyltransferase, EC 2.3.1.179, 2.3.1.180, 2.3.1.38
   Acetyl-CoA + ACP <=> CoA + Acetyl-ACP  (cytosol_0)
   Genes: (kb|g.3206.peg.963) and (kb|g.3206.peg.833)

10. Acyl-[acyl-carrier-protein]:malonyl-[acyl-carrier-protein], EC 2.3.1.179, 2.3.1.180, 2.3.1.41
   H+ + Malonyl-acyl-carrierprotein- + Acetyl-ACP => CO2 + Acetoacetyl-ACP + ACP  (cytosol_0)
   Genes: ((kb|g.3206.peg.963) and (kb|g.3206.peg.833)) or (kb|g.3206.peg.3563)

11. (3R)-3-Hydroxybutanoyl-[acyl-carrier protein]:NADP+ oxidoreductase, EC 1.1.1.100, 2.3.1.85, 2.3.1.86
   NADP + (R)-3-Hydroxybutanoyl-[acyl-carrier protein] <=> NADPH + H+ + Acetoacetyl-ACP  (cytosol_0)
   Genes: (kb|g.3206.peg.255) or (kb|g.3206.peg.4771) or (kb|g.3206.peg.2858)

12. dodecanoyl-[acyl-carrier-protein]:malonyl-[acyl-carrier-protein], EC 2.3.1.179, 2.3.1.180, 2.3.1.41
   H+ + Dodecanoyl-ACP + Malonyl-acyl-carrierprotein- => CO2 + 3-oxotetradecanoyl-acp + ACP  (cytosol_0)
   Genes: ((kb|g.3206.peg.963) and (kb|g.3206.peg.833)) or (kb|g.3206.peg.3563)

13. (3R)-3-Hydroxytetradecanoyl-[acyl-carrier-protein]:NADP+, EC 1.1.1.100, 2.3.1.85, 2.3.1.86
   NADP + HMA <=> NADPH + H+ + 3-oxotetradecanoyl-acp  (cytosol_0)
   Genes: (kb|g.3206.peg.255) or (kb|g.3206.peg.4771) or (kb|g.3206.peg.2858)

14. Decanoyl-[acyl-carrier protein]:malonyl-[acyl-carrier-protein], EC 2.3.1.179, 2.3.1.180, 2.3.1.41
   H+ + Decanoyl-ACP + Malonyl-acyl-carrierprotein- => CO2 + 3-oxododecanoyl-acp + ACP  (cytosol_0)
   Genes: ((kb|g.3206.peg.963) and (kb|g.3206.peg.833)) or (kb|g.3206.peg.3563)

15. (3R)-3-Hydroxydodecanoyl-[acyl-carrier-protein]:NADP+ oxidoreductase, EC 1.1.1.100, 2.3.1.85, 2.3.1.86
   NADP + D-3-Hydroxydodecanoyl-[acp] <=> NADPH + H+ + 3-oxododecanoyl-acp  (cytosol_0)
   Genes: (kb|g.3206.peg.255) or (kb|g.3206.peg.4771) or (kb|g.3206.peg.2858)

16. Tetradecanoyl-[acyl-carrier protein]:malonyl-[acyl-carrier-protein], EC 2.3.1.179, 2.3.1.180, 2.3.1.41
   H+ + Myristoyl-ACP + Malonyl-acyl-carrierprotein- => CO2 + 3-oxohexadecanoyl-acp + ACP  (cytosol_0)
   Genes: ((kb|g.3206.peg.963) and (kb|g.3206.peg.833)) or (kb|g.3206.peg.3563)

17. (3R)-3-Hydroxypalmitoyl-[acyl-carrier-protein]:NADP+ oxidoreductase, EC 1.1.1.100, 2.3.1.85, 2.3.1.86
   NADP + R-3-hydroxypalmitoyl-acyl-carrierprotein- <=> NADPH + H+ + 3-oxohexadecanoyl-acp  (cytosol_0)
   Genes: (kb|g.3206.peg.255) or (kb|g.3206.peg.4771) or (kb|g.3206.peg.2858)

18. Octanoyl-[acyl-carrier protein]:malonyl-[acyl-carrier-protein], EC 2.3.1.179, 2.3.1.180, 2.3.1.41
   H+ + Octanoyl-ACP + Malonyl-acyl-carrierprotein- => CO2 + 3-oxodecanoyl-acp + ACP  (cytosol_0)
   Genes: ((kb|g.3206.peg.963) and (kb|g.3206.peg.833)) or (kb|g.3206.peg.3563)

19. (3R)-3-Hydroxydecanoyl-[acyl-carrier-protein]:NADP+ oxidoreductase, EC 1.1.1.100, 2.3.1.85, 2.3.1.86
   NADP + (R)-3-Hydroxydecanoyl-[acyl-carrier protein] <=> NADPH + H+ + 3-oxodecanoyl-acp  (cytosol_0)
   Genes: (kb|g.3206.peg.255) or (kb|g.3206.peg.4771) or (kb|g.3206.peg.2858)

20. (3R)-3-Hydroxypalmitoyl-[acyl-carrier-protein] hydro-lyase, EC 2.3.1.85, 2.3.1.86, 4.2.1.59
   HMA <=> H2O + (2E)-Tetradecenoyl-[acp]  (cytosol_0)
   Genes: kb|g.3206.peg.2015

21. Tetradecanoyl-[acyl-carrier protein]:malonyl-CoA, EC 1.3.1.9, 2.3.1.86
   NADH + H+ + (2E)-Tetradecenoyl-[acp] => NAD + Myristoyl-ACP  (cytosol_0)
   Genes: kb|g.3206.peg.2041

22. (3R)-3-Hydroxybutanoyl-[acyl-carrier-protein] hydro-lyase, EC 2.3.1.85, 2.3.1.86, 4.2.1.58
   (R)-3-Hydroxyoctanoyl-[acyl-carrier protein] <=> H2O + (2E)-Octenoyl-[acp]  (cytosol_0)
   Genes: kb|g.3206.peg.2015

23. Octanoyl-[acyl-carrier protein]:malonyl-CoA, EC 1.3.1.9, 2.3.1.86
   NADH + H+ + (2E)-Octenoyl-[acp] => NAD + Octanoyl-ACP  (cytosol_0)
   Genes: kb|g.3206.peg.2041

24. (3R)-3-Hydroxybutanoyl-[acyl-carrier-protein] hydro-lyase, EC 4.2.1.58
   (R)-3-Hydroxybutanoyl-[acyl-carrier protein] <=> H2O + But-2-enoyl-[acyl-carrier protein]  (cytosol_0)
   Genes: kb|g.3206.peg.2015

25. Butyryl-[acyl-carrier protein]:malonyl-CoA, EC 1.3.1.9, 2.3.1.86
   NADH + H+ + But-2-enoyl-[acyl-carrier protein] => NAD + Butyryl-ACP  (cytosol_0)
   Genes: kb|g.3206.peg.2041

26. (3R)-3-Hydroxybutanoyl-[acyl-carrier-protein] hydro-lyase, EC 2.3.1.85, 2.3.1.86, 4.2.1.58
   (R)-3-Hydroxydecanoyl-[acyl-carrier protein] <=> H2O + (2E)-Decenoyl-[acp]  (cytosol_0)
   Genes: kb|g.3206.peg.2015

27. Decanoyl-[acyl-carrier protein]:malonyl-CoA, EC 1.3.1.9, 2.3.1.86
   NADH + H+ + (2E)-Decenoyl-[acp] => NAD + Decanoyl-ACP  (cytosol_0)
   Genes: kb|g.3206.peg.2041

28. Palmitate:CoA ligase (AMP-forming), EC 6.2.1.3
   ATP + CoA + H+ + Palmitate => PPi + AMP + Palmitoyl-CoA  (cytosol_0)
   Genes: (kb|g.3206.peg.3821) or (kb|g.3206.peg.2063) or (kb|g.3206.peg.1201)

29. (3R)-3-Hydroxypalmitoyl-[acyl-carrier-protein] hydro-lyase, EC 2.3.1.85, 2.3.1.86, 4.2.1.61
   R-3-hydroxypalmitoyl-acyl-carrierprotein- <=> H2O + (2E)-Hexadecenoyl-[acp]  (cytosol_0)
   Genes: kb|g.3206.peg.2015

30. Hexadecanoyl-[acyl-carrier protein]:malonyl-CoA, EC 1.3.1.9, 2.3.1.86
   NADH + H+ + (2E)-Hexadecenoyl-[acp] => NAD + hexadecanoyl-acp  (cytosol_0)
   Genes: kb|g.3206.peg.2041

31. (3R)-3-Hydroxybutanoyl-[acyl-carrier-protein] hydro-lyase, EC 2.3.1.85, 2.3.1.86, 4.2.1.58
   D-3-Hydroxydodecanoyl-[acp] <=> H2O + (2E)-Dodecenoyl-[acp]  (cytosol_0)
   Genes: kb|g.3206.peg.2015

32. Dodecanoyl-[acyl-carrier protein]:malonyl-CoA, EC 1.3.1.9, 2.3.1.86
   NADH + H+ + (2E)-Dodecenoyl-[acp] => NAD + Dodecanoyl-ACP  (cytosol_0)
   Genes: kb|g.3206.peg.2041

Subsystem: Fatty acid biosynthesis